# Phospholipid scramblase 2 (gene PLSCR2, UniProt Q9NRY7, HMDBP07294, locus 3q24); also called Ca(2+)-dependent phospholipid scramblase 2, PL scramblase 2 (part 8 of 12)

Organism: Homo sapiens

## Associated metabolites
PC(20:4(6E,8Z,11Z,13E)-2OH(5S,15S)/18:3(6Z,9Z,12Z)); PC(20:4(6E,8Z,11Z,13E)-2OH(5S,15S)/18:3(9Z,12Z,15Z)); PC(20:4(6E,8Z,11Z,13E)-2OH(5S,15S)/18:4(6Z,9Z,12Z,15Z)); PC(20:4(6E,8Z,11Z,13E)-2OH(5S,15S)/20:0); PC(20:4(6E,8Z,11Z,13E)-2OH(5S,15S)/20:1(11Z)); PC(20:4(6E,8Z,11Z,13E)-2OH(5S,15S)/20:2(11Z,14Z)); PC(20:4(6E,8Z,11Z,13E)-2OH(5S,15S)/20:3(5Z,8Z,11Z)); PC(20:4(6E,8Z,11Z,13E)-2OH(5S,15S)/20:3(8Z,11Z,14Z)); PC(20:4(6E,8Z,11Z,13E)-2OH(5S,15S)/20:4(5Z,8Z,11Z,14Z)); PC(20:4(6E,8Z,11Z,13E)-2OH(5S,15S)/20:4(8Z,11Z,14Z,17Z)); PC(20:4(6E,8Z,11Z,13E)-2OH(5S,15S)/20:5(5Z,8Z,11Z,14Z,17Z)); PC(20:4(6E,8Z,11Z,13E)-2OH(5S,15S)/22:0); PC(20:4(6E,8Z,11Z,13E)-2OH(5S,15S)/22:1(13Z)); PC(20:4(6E,8Z,11Z,13E)-2OH(5S,15S)/22:2(13Z,16Z)); PC(20:4(6E,8Z,11Z,13E)-2OH(5S,15S)/22:3(10Z,13Z,16Z)); PC(20:4(6E,8Z,11Z,13E)-2OH(5S,15S)/22:4(7Z,10Z,13Z,16Z)); PC(20:4(6E,8Z,11Z,13E)-2OH(5S,15S)/22:5(4Z,7Z,10Z,13Z,16Z)); PC(20:4(6E,8Z,11Z,13E)-2OH(5S,15S)/22:5(7Z,10Z,13Z,16Z,19Z)); PC(20:4(6E,8Z,11Z,13E)-2OH(5S,15S)/22:6(4Z,7Z,10Z,13Z,16Z,19Z)); PC(20:4(6E,8Z,11Z,13E)-2OH(5S,15S)/24:0); PC(20:4(6E,8Z,11Z,13E)-2OH(5S,15S)/24:1(15Z)); PC(20:4(6E,8Z,11Z,13E)-2OH(5S,15S)/2:0); PC(20:4(6E,8Z,11Z,13E)-2OH(5S,15S)/DiMe(11,3)); PC(20:4(6E,8Z,11Z,13E)-2OH(5S,15S)/DiMe(11,5)); PC(20:4(6E,8Z,11Z,13E)-2OH(5S,15S)/DiMe(13,5)); PC(20:4(6E,8Z,11Z,13E)-2OH(5S,15S)/DiMe(9,3)); PC(20:4(6E,8Z,11Z,13E)-2OH(5S,15S)/DiMe(9,5)); PC(20:4(6E,8Z,11Z,13E)-2OH(5S,15S)/P-16:0); PC(20:4(6E,8Z,11Z,13E)-2OH(5S,15S)/P-18:0); PC(20:4(6E,8Z,11Z,13E)-2OH(5S,15S)/P-18:1(11Z)); PC(20:4(6E,8Z,11Z,13E)-2OH(5S,15S)/P-18:1(9Z)); PC(20:4(6E,8Z,11Z,14Z)+=O(5)/14:0); PC(20:4(6E,8Z,11Z,14Z)+=O(5)/14:1(9Z)); PC(20:4(6E,8Z,11Z,14Z)+=O(5)/15:0); PC(20:4(6E,8Z,11Z,14Z)+=O(5)/16:0); PC(20:4(6E,8Z,11Z,14Z)+=O(5)/16:1(9Z)); PC(20:4(6E,8Z,11Z,14Z)+=O(5)/17:0); PC(20:4(6E,8Z,11Z,14Z)+=O(5)/18:0); PC(20:4(6E,8Z,11Z,14Z)+=O(5)/18:1(11Z)); PC(20:4(6E,8Z,11Z,14Z)+=O(5)/18:1(9Z)); PC(20:4(6E,8Z,11Z,14Z)+=O(5)/18:2(9Z,12Z)); PC(20:4(6E,8Z,11Z,14Z)+=O(5)/18:3(6Z,9Z,12Z)); PC(20:4(6E,8Z,11Z,14Z)+=O(5)/18:3(9Z,12Z,15Z)); PC(20:4(6E,8Z,11Z,14Z)+=O(5)/18:4(6Z,9Z,12Z,15Z)); PC(20:4(6E,8Z,11Z,14Z)+=O(5)/20:0); PC(20:4(6E,8Z,11Z,14Z)+=O(5)/20:1(11Z)); PC(20:4(6E,8Z,11Z,14Z)+=O(5)/20:2(11Z,14Z)); PC(20:4(6E,8Z,11Z,14Z)+=O(5)/20:3(5Z,8Z,11Z)); PC(20:4(6E,8Z,11Z,14Z)+=O(5)/20:3(8Z,11Z,14Z)); PC(20:4(6E,8Z,11Z,14Z)+=O(5)/20:4(5Z,8Z,11Z,14Z)); PC(20:4(6E,8Z,11Z,14Z)+=O(5)/20:4(8Z,11Z,14Z,17Z)); PC(20:4(6E,8Z,11Z,14Z)+=O(5)/20:5(5Z,8Z,11Z,14Z,17Z)); PC(20:4(6E,8Z,11Z,14Z)+=O(5)/22:0); PC(20:4(6E,8Z,11Z,14Z)+=O(5)/22:1(13Z)); PC(20:4(6E,8Z,11Z,14Z)+=O(5)/22:2(13Z,16Z)); PC(20:4(6E,8Z,11Z,14Z)+=O(5)/22:3(10Z,13Z,16Z)); PC(20:4(6E,8Z,11Z,14Z)+=O(5)/22:4(7Z,10Z,13Z,16Z)); PC(20:4(6E,8Z,11Z,14Z)+=O(5)/22:5(4Z,7Z,10Z,13Z,16Z)); PC(20:4(6E,8Z,11Z,14Z)+=O(5)/22:5(7Z,10Z,13Z,16Z,19Z)); PC(20:4(6E,8Z,11Z,14Z)+=O(5)/22:6(4Z,7Z,10Z,13Z,16Z,19Z)); PC(20:4(6E,8Z,11Z,14Z)+=O(5)/24:0); PC(20:4(6E,8Z,11Z,14Z)+=O(5)/24:1(15Z)); PC(20:4(6E,8Z,11Z,14Z)+=O(5)/2:0); PC(20:4(6E,8Z,11Z,14Z)+=O(5)/DiMe(11,3)); PC(20:4(6E,8Z,11Z,14Z)+=O(5)/DiMe(11,5)); PC(20:4(6E,8Z,11Z,14Z)+=O(5)/DiMe(13,5)); PC(20:4(6E,8Z,11Z,14Z)+=O(5)/DiMe(9,3)); PC(20:4(6E,8Z,11Z,14Z)+=O(5)/DiMe(9,5)); PC(20:4(6E,8Z,11Z,14Z)+=O(5)/P-16:0); PC(20:4(6E,8Z,11Z,14Z)+=O(5)/P-18:0); PC(20:4(6E,8Z,11Z,14Z)+=O(5)/P-18:1(11Z)); PC(20:4(6E,8Z,11Z,14Z)+=O(5)/P-18:1(9Z)); PC(20:4(6E,8Z,11Z,14Z)-OH(5S)/14:0); PC(20:4(6E,8Z,11Z,14Z)-OH(5S)/14:1(9Z)); PC(20:4(6E,8Z,11Z,14Z)-OH(5S)/15:0); PC(20:4(6E,8Z,11Z,14Z)-OH(5S)/16:0); PC(20:4(6E,8Z,11Z,14Z)-OH(5S)/16:1(9Z)); PC(20:4(6E,8Z,11Z,14Z)-OH(5S)/17:0); PC(20:4(6E,8Z,11Z,14Z)-OH(5S)/18:0); PC(20:4(6E,8Z,11Z,14Z)-OH(5S)/18:1(11Z)); PC(20:4(6E,8Z,11Z,14Z)-OH(5S)/18:1(9Z)); PC(20:4(6E,8Z,11Z,14Z)-OH(5S)/18:2(9Z,12Z)); PC(20:4(6E,8Z,11Z,14Z)-OH(5S)/18:3(6Z,9Z,12Z)); PC(20:4(6E,8Z,11Z,14Z)-OH(5S)/18:3(9Z,12Z,15Z)); PC(20:4(6E,8Z,11Z,14Z)-OH(5S)/18:4(6Z,9Z,12Z,15Z)); PC(20:4(6E,8Z,11Z,14Z)-OH(5S)/20:0); PC(20:4(6E,8Z,11Z,14Z)-OH(5S)/20:1(11Z)); PC(20:4(6E,8Z,11Z,14Z)-OH(5S)/20:2(11Z,14Z)); PC(20:4(6E,8Z,11Z,14Z)-OH(5S)/20:3(5Z,8Z,11Z)); PC(20:4(6E,8Z,11Z,14Z)-OH(5S)/20:3(8Z,11Z,14Z)); PC(20:4(6E,8Z,11Z,14Z)-OH(5S)/20:4(5Z,8Z,11Z,14Z)); PC(20:4(6E,8Z,11Z,14Z)-OH(5S)/20:4(8Z,11Z,14Z,17Z)); PC(20:4(6E,8Z,11Z,14Z)-OH(5S)/20:5(5Z,8Z,11Z,14Z,17Z)); PC(20:4(6E,8Z,11Z,14Z)-OH(5S)/22:0); PC(20:4(6E,8Z,11Z,14Z)-OH(5S)/22:1(13Z)); PC(20:4(6E,8Z,11Z,14Z)-OH(5S)/22:2(13Z,16Z)); PC(20:4(6E,8Z,11Z,14Z)-OH(5S)/22:3(10Z,13Z,16Z)); PC(20:4(6E,8Z,11Z,14Z)-OH(5S)/22:4(7Z,10Z,13Z,16Z)); PC(20:4(6E,8Z,11Z,14Z)-OH(5S)/22:5(4Z,7Z,10Z,13Z,16Z)); PC(20:4(6E,8Z,11Z,14Z)-OH(5S)/22:5(7Z,10Z,13Z,16Z,19Z)); PC(20:4(6E,8Z,11Z,14Z)-OH(5S)/22:6(4Z,7Z,10Z,13Z,16Z,19Z)); PC(20:4(6E,8Z,11Z,14Z)-OH(5S)/24:0); PC(20:4(6E,8Z,11Z,14Z)-OH(5S)/24:1(15Z)); PC(20:4(6E,8Z,11Z,14Z)-OH(5S)/2:0); PC(20:4(6E,8Z,11Z,14Z)-OH(5S)/DiMe(11,3)); PC(20:4(6E,8Z,11Z,14Z)-OH(5S)/DiMe(11,5)); PC(20:4(6E,8Z,11Z,14Z)-OH(5S)/DiMe(13,5)); PC(20:4(6E,8Z,11Z,14Z)-OH(5S)/DiMe(9,3)); PC(20:4(6E,8Z,11Z,14Z)-OH(5S)/DiMe(9,5)); PC(20:4(6E,8Z,11Z,14Z)-OH(5S)/P-16:0); PC(20:4(6E,8Z,11Z,14Z)-OH(5S)/P-18:0); PC(20:4(6E,8Z,11Z,14Z)-OH(5S)/P-18:1(11Z)); PC(20:4(6E,8Z,11Z,14Z)-OH(5S)/P-18:1(9Z)); PC(20:4(6Z,8E,10E,14Z)-2OH(5S,12R)/14:0); PC(20:4(6Z,8E,10E,14Z)-2OH(5S,12R)/14:1(9Z)); PC(20:4(6Z,8E,10E,14Z)-2OH(5S,12R)/15:0); PC(20:4(6Z,8E,10E,14Z)-2OH(5S,12R)/16:0); PC(20:4(6Z,8E,10E,14Z)-2OH(5S,12R)/16:1(9Z)); PC(20:4(6Z,8E,10E,14Z)-2OH(5S,12R)/17:0); PC(20:4(6Z,8E,10E,14Z)-2OH(5S,12R)/18:0); PC(20:4(6Z,8E,10E,14Z)-2OH(5S,12R)/18:1(11Z)); PC(20:4(6Z,8E,10E,14Z)-2OH(5S,12R)/18:1(9Z)); PC(20:4(6Z,8E,10E,14Z)-2OH(5S,12R)/18:2(9Z,12Z)); PC(20:4(6Z,8E,10E,14Z)-2OH(5S,12R)/18:3(6Z,9Z,12Z)); PC(20:4(6Z,8E,10E,14Z)-2OH(5S,12R)/18:3(9Z,12Z,15Z)); PC(20:4(6Z,8E,10E,14Z)-2OH(5S,12R)/18:4(6Z,9Z,12Z,15Z)); PC(20:4(6Z,8E,10E,14Z)-2OH(5S,12R)/20:0); PC(20:4(6Z,8E,10E,14Z)-2OH(5S,12R)/20:1(11Z)); PC(20:4(6Z,8E,10E,14Z)-2OH(5S,12R)/20:2(11Z,14Z)); PC(20:4(6Z,8E,10E,14Z)-2OH(5S,12R)/20:3(5Z,8Z,11Z)); PC(20:4(6Z,8E,10E,14Z)-2OH(5S,12R)/20:3(8Z,11Z,14Z)); PC(20:4(6Z,8E,10E,14Z)-2OH(5S,12R)/20:4(5Z,8Z,11Z,14Z)); PC(20:4(6Z,8E,10E,14Z)-2OH(5S,12R)/20:4(8Z,11Z,14Z,17Z)); PC(20:4(6Z,8E,10E,14Z)-2OH(5S,12R)/20:5(5Z,8Z,11Z,14Z,17Z)); PC(20:4(6Z,8E,10E,14Z)-2OH(5S,12R)/22:0); PC(20:4(6Z,8E,10E,14Z)-2OH(5S,12R)/22:1(13Z)); PC(20:4(6Z,8E,10E,14Z)-2OH(5S,12R)/22:2(13Z,16Z)); PC(20:4(6Z,8E,10E,14Z)-2OH(5S,12R)/22:3(10Z,13Z,16Z)); PC(20:4(6Z,8E,10E,14Z)-2OH(5S,12R)/22:4(7Z,10Z,13Z,16Z)); PC(20:4(6Z,8E,10E,14Z)-2OH(5S,12R)/22:5(4Z,7Z,10Z,13Z,16Z)); PC(20:4(6Z,8E,10E,14Z)-2OH(5S,12R)/22:5(7Z,10Z,13Z,16Z,19Z)); PC(20:4(6Z,8E,10E,14Z)-2OH(5S,12R)/22:6(4Z,7Z,10Z,13Z,16Z,19Z)); PC(20:4(6Z,8E,10E,14Z)-2OH(5S,12R)/24:0); PC(20:4(6Z,8E,10E,14Z)-2OH(5S,12R)/24:1(15Z)); PC(20:4(6Z,8E,10E,14Z)-2OH(5S,12R)/2:0); PC(20:4(6Z,8E,10E,14Z)-2OH(5S,12R)/DiMe(11,3)); PC(20:4(6Z,8E,10E,14Z)-2OH(5S,12R)/DiMe(11,5)); PC(20:4(6Z,8E,10E,14Z)-2OH(5S,12R)/DiMe(13,5)); PC(20:4(6Z,8E,10E,14Z)-2OH(5S,12R)/DiMe(9,3)); PC(20:4(6Z,8E,10E,14Z)-2OH(5S,12R)/DiMe(9,5)); PC(20:4(6Z,8E,10E,14Z)-2OH(5S,12R)/P-16:0); PC(20:4(6Z,8E,10E,14Z)-2OH(5S,12R)/P-18:0); PC(20:4(6Z,8E,10E,14Z)-2OH(5S,12R)/P-18:1(11Z)); PC(20:4(6Z,8E,10E,14Z)-2OH(5S,12R)/P-18:1(9Z)); PC(20:4(7E,9E,11Z,13E)-3OH(5S,6R,15S)/14:0); PC(20:4(7E,9E,11Z,13E)-3OH(5S,6R,15S)/14:1(9Z)); PC(20:4(7E,9E,11Z,13E)-3OH(5S,6R,15S)/15:0); PC(20:4(7E,9E,11Z,13E)-3OH(5S,6R,15S)/16:0); PC(20:4(7E,9E,11Z,13E)-3OH(5S,6R,15S)/16:1(9Z)); PC(20:4(7E,9E,11Z,13E)-3OH(5S,6R,15S)/17:0); PC(20:4(7E,9E,11Z,13E)-3OH(5S,6R,15S)/18:0); PC(20:4(7E,9E,11Z,13E)-3OH(5S,6R,15S)/18:1(11Z)); PC(20:4(7E,9E,11Z,13E)-3OH(5S,6R,15S)/18:1(9Z)); PC(20:4(7E,9E,11Z,13E)-3OH(5S,6R,15S)/18:2(9Z,12Z)); PC(20:4(7E,9E,11Z,13E)-3OH(5S,6R,15S)/18:3(6Z,9Z,12Z)); PC(20:4(7E,9E,11Z,13E)-3OH(5S,6R,15S)/18:3(9Z,12Z,15Z)); PC(20:4(7E,9E,11Z,13E)-3OH(5S,6R,15S)/18:4(6Z,9Z,12Z,15Z)); PC(20:4(7E,9E,11Z,13E)-3OH(5S,6R,15S)/20:0); PC(20:4(7E,9E,11Z,13E)-3OH(5S,6R,15S)/20:1(11Z)); PC(20:4(7E,9E,11Z,13E)-3OH(5S,6R,15S)/20:2(11Z,14Z)); PC(20:4(7E,9E,11Z,13E)-3OH(5S,6R,15S)/20:3(5Z,8Z,11Z)); PC(20:4(7E,9E,11Z,13E)-3OH(5S,6R,15S)/20:3(8Z,11Z,14Z)); PC(20:4(7E,9E,11Z,13E)-3OH(5S,6R,15S)/20:4(5Z,8Z,11Z,14Z)); PC(20:4(7E,9E,11Z,13E)-3OH(5S,6R,15S)/20:4(8Z,11Z,14Z,17Z)); PC(20:4(7E,9E,11Z,13E)-3OH(5S,6R,15S)/20:5(5Z,8Z,11Z,14Z,17Z)); PC(20:4(7E,9E,11Z,13E)-3OH(5S,6R,15S)/22:0); PC(20:4(7E,9E,11Z,13E)-3OH(5S,6R,15S)/22:1(13Z)); PC(20:4(7E,9E,11Z,13E)-3OH(5S,6R,15S)/22:2(13Z,16Z)); PC(20:4(7E,9E,11Z,13E)-3OH(5S,6R,15S)/22:3(10Z,13Z,16Z)); PC(20:4(7E,9E,11Z,13E)-3OH(5S,6R,15S)/22:4(7Z,10Z,13Z,16Z)); PC(20:4(7E,9E,11Z,13E)-3OH(5S,6R,15S)/22:5(4Z,7Z,10Z,13Z,16Z)); PC(20:4(7E,9E,11Z,13E)-3OH(5S,6R,15S)/22:5(7Z,10Z,13Z,16Z,19Z)); PC(20:4(7E,9E,11Z,13E)-3OH(5S,6R,15S)/22:6(4Z,7Z,10Z,13Z,16Z,19Z)); PC(20:4(7E,9E,11Z,13E)-3OH(5S,6R,15S)/24:0); PC(20:4(7E,9E,11Z,13E)-3OH(5S,6R,15S)/24:1(15Z)); PC(20:4(7E,9E,11Z,13E)-3OH(5S,6R,15S)/2:0); PC(20:4(7E,9E,11Z,13E)-3OH(5S,6R,15S)/DiMe(11,3)); PC(20:4(7E,9E,11Z,13E)-3OH(5S,6R,15S)/DiMe(11,5)); PC(20:4(7E,9E,11Z,13E)-3OH(5S,6R,15S)/DiMe(13,5)); PC(20:4(7E,9E,11Z,13E)-3OH(5S,6R,15S)/DiMe(9,3)); PC(20:4(7E,9E,11Z,13E)-3OH(5S,6R,15S)/DiMe(9,5)); PC(20:4(7E,9E,11Z,13E)-3OH(5S,6R,15S)/P-16:0); PC(20:4(7E,9E,11Z,13E)-3OH(5S,6R,15S)/P-18:0); PC(20:4(7E,9E,11Z,13E)-3OH(5S,6R,15S)/P-18:1(11Z)); PC(20:4(7E,9E,11Z,13E)-3OH(5S,6R,15S)/P-18:1(9Z)); PC(20:4(8Z,11Z,14Z,17Z)-2OH(5S,6R)/14:0); PC(20:4(8Z,11Z,14Z,17Z)-2OH(5S,6R)/14:1(9Z)); PC(20:4(8Z,11Z,14Z,17Z)-2OH(5S,6R)/15:0); PC(20:4(8Z,11Z,14Z,17Z)-2OH(5S,6R)/16:0); PC(20:4(8Z,11Z,14Z,17Z)-2OH(5S,6R)/16:1(9Z)); PC(20:4(8Z,11Z,14Z,17Z)-2OH(5S,6R)/17:0); PC(20:4(8Z,11Z,14Z,17Z)-2OH(5S,6R)/18:0); PC(20:4(8Z,11Z,14Z,17Z)-2OH(5S,6R)/18:1(11Z)); PC(20:4(8Z,11Z,14Z,17Z)-2OH(5S,6R)/18:1(9Z)); PC(20:4(8Z,11Z,14Z,17Z)-2OH(5S,6R)/18:2(9Z,12Z)); PC(20:4(8Z,11Z,14Z,17Z)-2OH(5S,6R)/18:3(6Z,9Z,12Z)); PC(20:4(8Z,11Z,14Z,17Z)-2OH(5S,6R)/18:3(9Z,12Z,15Z)); PC(20:4(8Z,11Z,14Z,17Z)-2OH(5S,6R)/18:4(6Z,9Z,12Z,15Z)); PC(20:4(8Z,11Z,14Z,17Z)-2OH(5S,6R)/20:0); PC(20:4(8Z,11Z,14Z,17Z)-2OH(5S,6R)/20:1(11Z)); PC(20:4(8Z,11Z,14Z,17Z)-2OH(5S,6R)/20:2(11Z,14Z)); PC(20:4(8Z,11Z,14Z,17Z)-2OH(5S,6R)/20:3(5Z,8Z,11Z)); PC(20:4(8Z,11Z,14Z,17Z)-2OH(5S,6R)/20:3(8Z,11Z,14Z)); PC(20:4(8Z,11Z,14Z,17Z)-2OH(5S,6R)/20:4(5Z,8Z,11Z,14Z)); PC(20:4(8Z,11Z,14Z,17Z)-2OH(5S,6R)/20:4(8Z,11Z,14Z,17Z)); PC(20:4(8Z,11Z,14Z,17Z)-2OH(5S,6R)/20:5(5Z,8Z,11Z,14Z,17Z)); PC(20:4(8Z,11Z,14Z,17Z)-2OH(5S,6R)/22:0); PC(20:4(8Z,11Z,14Z,17Z)-2OH(5S,6R)/22:1(13Z)); PC(20:4(8Z,11Z,14Z,17Z)-2OH(5S,6R)/22:2(13Z,16Z)); PC(20:4(8Z,11Z,14Z,17Z)-2OH(5S,6R)/22:3(10Z,13Z,16Z)); PC(20:4(8Z,11Z,14Z,17Z)-2OH(5S,6R)/22:4(7Z,10Z,13Z,16Z)); PC(20:4(8Z,11Z,14Z,17Z)-2OH(5S,6R)/22:5(4Z,7Z,10Z,13Z,16Z)); PC(20:4(8Z,11Z,14Z,17Z)-2OH(5S,6R)/22:5(7Z,10Z,13Z,16Z,19Z)); PC(20:4(8Z,11Z,14Z,17Z)-2OH(5S,6R)/22:6(4Z,7Z,10Z,13Z,16Z,19Z)); PC(20:4(8Z,11Z,14Z,17Z)-2OH(5S,6R)/24:0); PC(20:4(8Z,11Z,14Z,17Z)-2OH(5S,6R)/24:1(15Z)); PC(20:4(8Z,11Z,14Z,17Z)-2OH(5S,6R)/2:0); PC(20:4(8Z,11Z,14Z,17Z)-2OH(5S,6R)/DiMe(11,3)); PC(20:4(8Z,11Z,14Z,17Z)-2OH(5S,6R)/DiMe(11,5)); PC(20:4(8Z,11Z,14Z,17Z)-2OH(5S,6R)/DiMe(13,5)); PC(20:4(8Z,11Z,14Z,17Z)-2OH(5S,6R)/DiMe(9,3)); PC(20:4(8Z,11Z,14Z,17Z)-2OH(5S,6R)/DiMe(9,5)); PC(20:4(8Z,11Z,14Z,17Z)-2OH(5S,6R)/P-16:0); PC(20:4(8Z,11Z,14Z,17Z)-2OH(5S,6R)/P-18:0); PC(20:4(8Z,11Z,14Z,17Z)-2OH(5S,6R)/P-18:1(11Z)); PC(20:4(8Z,11Z,14Z,17Z)-2OH(5S,6R)/P-18:1(9Z)); PC(20:4(8Z,11Z,14Z,17Z)/18:1(12Z)-2OH(9,10)); PC(20:4(8Z,11Z,14Z,17Z)/18:1(12Z)-O(9S,10R)); PC(20:4(8Z,11Z,14Z,17Z)/18:1(9Z)-O(12,13)); PC(20:4(8Z,11Z,14Z,17Z)/18:2(10E,12Z)+=O(9)); PC(20:4(8Z,11Z,14Z,17Z)/18:2(9Z,11E)+=O(13)); PC(20:4(8Z,11Z,14Z,17Z)/18:3(10,12,15)-OH(9)); PC(20:4(8Z,11Z,14Z,17Z)/18:3(9,11,15)-OH(13)); PC(20:4(8Z,11Z,14Z,17Z)/20:3(5Z,11Z,14Z)-O(8,9)); PC(20:4(8Z,11Z,14Z,17Z)/20:3(5Z,8Z,11Z)-O(14R,15S)); PC(20:4(8Z,11Z,14Z,17Z)/20:3(5Z,8Z,14Z)-O(11S,12R)); PC(20:4(8Z,11Z,14Z,17Z)/20:3(6,8,11)-OH(5)); PC(20:4(8Z,11Z,14Z,17Z)/20:3(8Z,11Z,14Z)-2OH(5,6)); PC(20:4(8Z,11Z,14Z,17Z)/20:3(8Z,11Z,14Z)-O(5,6)); PC(20:4(8Z,11Z,14Z,17Z)/20:4(5E,8Z,12Z,14Z)-OH(11R)); PC(20:4(8Z,11Z,14Z,17Z)/20:4(5Z,7E,11Z,14Z)-OH(9)); PC(20:4(8Z,11Z,14Z,17Z)/20:4(5Z,8Z,10E,14Z)-OH(12S)); PC(20:4(8Z,11Z,14Z,17Z)/20:4(5Z,8Z,11Z,13E)+=O(15)); PC(20:4(8Z,11Z,14Z,17Z)/20:4(5Z,8Z,11Z,13E)-OH(15S)); PC(20:4(8Z,11Z,14Z,17Z)/20:4(5Z,8Z,11Z,14Z)-OH(16R)); PC(20:4(8Z,11Z,14Z,17Z)/20:4(5Z,8Z,11Z,14Z)-OH(17)); PC(20:4(8Z,11Z,14Z,17Z)/20:4(5Z,8Z,11Z,14Z)-OH(18R)); PC(20:4(8Z,11Z,14Z,17Z)/20:4(5Z,8Z,11Z,14Z)-OH(19S)); PC(20:4(8Z,11Z,14Z,17Z)/20:4(5Z,8Z,11Z,14Z)-OH(20)); PC(20:4(8Z,11Z,14Z,17Z)/20:4(6E,8Z,11Z,13E)-2OH(5S,15S)); PC(20:4(8Z,11Z,14Z,17Z)/20:4(6E,8Z,11Z,14Z)+=O(5)); PC(20:4(8Z,11Z,14Z,17Z)/20:4(6E,8Z,11Z,14Z)-OH(5S)); PC(20:4(8Z,11Z,14Z,17Z)/20:4(6Z,8E,10E,14Z)-2OH(5S,12R)); PC(20:4(8Z,11Z,14Z,17Z)/20:4(7E,9E,11Z,13E)-3OH(5S,6R,15S)); PC(20:4(8Z,11Z,14Z,17Z)/20:4(8Z,11Z,14Z,17Z)-2OH(5S,6R)); PC(20:4(8Z,11Z,14Z,17Z)/20:5(5Z,8Z,10E,14Z,17Z)-OH(12)); PC(20:4(8Z,11Z,14Z,17Z)/20:5(5Z,8Z,11Z,14Z,16E)-OH(18)); PC(20:4(8Z,11Z,14Z,17Z)/20:5(5Z,8Z,11Z,14Z,16E)-OH(18R)); PC(20:4(8Z,11Z,14Z,17Z)/20:5(6E,8Z,11Z,14Z,17Z)-OH(5)); PC(20:4(8Z,11Z,14Z,17Z)/20:5(7Z,9Z,11E,13E,17Z)-3OH(5,6,15)); PC(20:4(8Z,11Z,14Z,17Z)/22:5(4Z,7Z,10Z,13Z,19Z)-O(16,17)); PC(20:4(8Z,11Z,14Z,17Z)/22:6(4Z,7Z,10Z,12E,16Z,19Z)-OH(14)); PC(20:4(8Z,11Z,14Z,17Z)/22:6(4Z,7Z,10Z,13E,15E,19Z)-OH(17)); PC(20:4(8Z,11Z,14Z,17Z)/22:6(4Z,7Z,11E,13Z,15E,19Z)-2OH(10S,17)); PC(20:4(8Z,11Z,14Z,17Z)/22:6(4Z,8Z,10Z,13Z,16Z,19Z)-OH(7)); PC(20:4(8Z,11Z,14Z,17Z)/22:6(5Z,7Z,10Z,13Z,16Z,19Z)-OH(4)); PC(20:4(8Z,11Z,14Z,17Z)/22:6(5Z,8E,10Z,13Z,15E,19Z)-2OH(7S, 17S)); PC(20:4(8Z,11Z,14Z,17Z)/5-iso PGF2VI); PC(20:4(8Z,11Z,14Z,17Z)/6 keto-PGF1alpha); PC(20:4(8Z,11Z,14Z,17Z)/LTE4); PC(20:4(8Z,11Z,14Z,17Z)/PGD1); PC(20:4(8Z,11Z,14Z,17Z)/PGD2); PC(20:4(8Z,11Z,14Z,17Z)/PGE1); PC(20:4(8Z,11Z,14Z,17Z)/PGE2); PC(20:4(8Z,11Z,14Z,17Z)/PGF1alpha); PC(20:4(8Z,11Z,14Z,17Z)/PGF2alpha); PC(20:4(8Z,11Z,14Z,17Z)/PGJ2); PC(20:4(8Z,11Z,14Z,17Z)/TXB2); PC(20:5(5Z,8Z,10E,14Z,17Z)-OH(12)/14:0); PC(20:5(5Z,8Z,10E,14Z,17Z)-OH(12)/14:1(9Z)); PC(20:5(5Z,8Z,10E,14Z,17Z)-OH(12)/15:0); PC(20:5(5Z,8Z,10E,14Z,17Z)-OH(12)/16:0); PC(20:5(5Z,8Z,10E,14Z,17Z)-OH(12)/16:1(9Z)); PC(20:5(5Z,8Z,10E,14Z,17Z)-OH(12)/17:0); PC(20:5(5Z,8Z,10E,14Z,17Z)-OH(12)/18:0); PC(20:5(5Z,8Z,10E,14Z,17Z)-OH(12)/18:1(11Z)); PC(20:5(5Z,8Z,10E,14Z,17Z)-OH(12)/18:1(9Z)); PC(20:5(5Z,8Z,10E,14Z,17Z)-OH(12)/18:2(9Z,12Z)); PC(20:5(5Z,8Z,10E,14Z,17Z)-OH(12)/18:3(6Z,9Z,12Z)); PC(20:5(5Z,8Z,10E,14Z,17Z)-OH(12)/18:3(9Z,12Z,15Z)); PC(20:5(5Z,8Z,10E,14Z,17Z)-OH(12)/18:4(6Z,9Z,12Z,15Z)); PC(20:5(5Z,8Z,10E,14Z,17Z)-OH(12)/20:0); PC(20:5(5Z,8Z,10E,14Z,17Z)-OH(12)/20:1(11Z)); PC(20:5(5Z,8Z,10E,14Z,17Z)-OH(12)/20:2(11Z,14Z)); PC(20:5(5Z,8Z,10E,14Z,17Z)-OH(12)/20:3(5Z,8Z,11Z)); PC(20:5(5Z,8Z,10E,14Z,17Z)-OH(12)/20:3(8Z,11Z,14Z)); PC(20:5(5Z,8Z,10E,14Z,17Z)-OH(12)/20:4(5Z,8Z,11Z,14Z)); PC(20:5(5Z,8Z,10E,14Z,17Z)-OH(12)/20:4(8Z,11Z,14Z,17Z)); PC(20:5(5Z,8Z,10E,14Z,17Z)-OH(12)/20:5(5Z,8Z,11Z,14Z,17Z)); PC(20:5(5Z,8Z,10E,14Z,17Z)-OH(12)/22:0); PC(20:5(5Z,8Z,10E,14Z,17Z)-OH(12)/22:1(13Z)); PC(20:5(5Z,8Z,10E,14Z,17Z)-OH(12)/22:2(13Z,16Z)); PC(20:5(5Z,8Z,10E,14Z,17Z)-OH(12)/22:3(10Z,13Z,16Z)); PC(20:5(5Z,8Z,10E,14Z,17Z)-OH(12)/22:4(7Z,10Z,13Z,16Z)); PC(20:5(5Z,8Z,10E,14Z,17Z)-OH(12)/22:5(4Z,7Z,10Z,13Z,16Z)); PC(20:5(5Z,8Z,10E,14Z,17Z)-OH(12)/22:5(7Z,10Z,13Z,16Z,19Z)); PC(20:5(5Z,8Z,10E,14Z,17Z)-OH(12)/22:6(4Z,7Z,10Z,13Z,16Z,19Z)); PC(20:5(5Z,8Z,10E,14Z,17Z)-OH(12)/24:0); PC(20:5(5Z,8Z,10E,14Z,17Z)-OH(12)/24:1(15Z)); PC(20:5(5Z,8Z,10E,14Z,17Z)-OH(12)/2:0); PC(20:5(5Z,8Z,10E,14Z,17Z)-OH(12)/DiMe(11,3)); PC(20:5(5Z,8Z,10E,14Z,17Z)-OH(12)/DiMe(11,5)); PC(20:5(5Z,8Z,10E,14Z,17Z)-OH(12)/DiMe(13,5)); PC(20:5(5Z,8Z,10E,14Z,17Z)-OH(12)/DiMe(9,3)); PC(20:5(5Z,8Z,10E,14Z,17Z)-OH(12)/DiMe(9,5)); PC(20:5(5Z,8Z,10E,14Z,17Z)-OH(12)/P-16:0); PC(20:5(5Z,8Z,10E,14Z,17Z)-OH(12)/P-18:0); PC(20:5(5Z,8Z,10E,14Z,17Z)-OH(12)/P-18:1(11Z)); PC(20:5(5Z,8Z,10E,14Z,17Z)-OH(12)/P-18:1(9Z)); PC(20:5(5Z,8Z,11Z,14Z,16E)-OH(18)/14:0); PC(20:5(5Z,8Z,11Z,14Z,16E)-OH(18)/14:1(9Z)); PC(20:5(5Z,8Z,11Z,14Z,16E)-OH(18)/15:0); PC(20:5(5Z,8Z,11Z,14Z,16E)-OH(18)/16:0); PC(20:5(5Z,8Z,11Z,14Z,16E)-OH(18)/16:1(9Z)); PC(20:5(5Z,8Z,11Z,14Z,16E)-OH(18)/17:0); PC(20:5(5Z,8Z,11Z,14Z,16E)-OH(18)/18:0); PC(20:5(5Z,8Z,11Z,14Z,16E)-OH(18)/18:1(11Z)); PC(20:5(5Z,8Z,11Z,14Z,16E)-OH(18)/18:1(9Z)); PC(20:5(5Z,8Z,11Z,14Z,16E)-OH(18)/18:2(9Z,12Z)); PC(20:5(5Z,8Z,11Z,14Z,16E)-OH(18)/18:3(6Z,9Z,12Z)); PC(20:5(5Z,8Z,11Z,14Z,16E)-OH(18)/18:3(9Z,12Z,15Z)); PC(20:5(5Z,8Z,11Z,14Z,16E)-OH(18)/18:4(6Z,9Z,12Z,15Z)); PC(20:5(5Z,8Z,11Z,14Z,16E)-OH(18)/20:0); PC(20:5(5Z,8Z,11Z,14Z,16E)-OH(18)/20:1(11Z)); PC(20:5(5Z,8Z,11Z,14Z,16E)-OH(18)/20:2(11Z,14Z)); PC(20:5(5Z,8Z,11Z,14Z,16E)-OH(18)/20:3(5Z,8Z,11Z)); PC(20:5(5Z,8Z,11Z,14Z,16E)-OH(18)/20:3(8Z,11Z,14Z)); PC(20:5(5Z,8Z,11Z,14Z,16E)-OH(18)/20:4(5Z,8Z,11Z,14Z)); PC(20:5(5Z,8Z,11Z,14Z,16E)-OH(18)/20:4(8Z,11Z,14Z,17Z)); PC(20:5(5Z,8Z,11Z,14Z,16E)-OH(18)/20:5(5Z,8Z,11Z,14Z,17Z)); PC(20:5(5Z,8Z,11Z,14Z,16E)-OH(18)/22:0); PC(20:5(5Z,8Z,11Z,14Z,16E)-OH(18)/22:1(13Z)); PC(20:5(5Z,8Z,11Z,14Z,16E)-OH(18)/22:2(13Z,16Z)); PC(20:5(5Z,8Z,11Z,14Z,16E)-OH(18)/22:3(10Z,13Z,16Z)); PC(20:5(5Z,8Z,11Z,14Z,16E)-OH(18)/22:4(7Z,10Z,13Z,16Z)); PC(20:5(5Z,8Z,11Z,14Z,16E)-OH(18)/22:5(4Z,7Z,10Z,13Z,16Z)); PC(20:5(5Z,8Z,11Z,14Z,16E)-OH(18)/22:5(7Z,10Z,13Z,16Z,19Z)); PC(20:5(5Z,8Z,11Z,14Z,16E)-OH(18)/22:6(4Z,7Z,10Z,13Z,16Z,19Z)); PC(20:5(5Z,8Z,11Z,14Z,16E)-OH(18)/24:0); PC(20:5(5Z,8Z,11Z,14Z,16E)-OH(18)/24:1(15Z)); PC(20:5(5Z,8Z,11Z,14Z,16E)-OH(18)/2:0); PC(20:5(5Z,8Z,11Z,14Z,16E)-OH(18)/DiMe(11,3)); PC(20:5(5Z,8Z,11Z,14Z,16E)-OH(18)/DiMe(11,5)); PC(20:5(5Z,8Z,11Z,14Z,16E)-OH(18)/DiMe(13,5)); PC(20:5(5Z,8Z,11Z,14Z,16E)-OH(18)/DiMe(9,3)); PC(20:5(5Z,8Z,11Z,14Z,16E)-OH(18)/DiMe(9,5)); PC(20:5(5Z,8Z,11Z,14Z,16E)-OH(18)/P-16:0); PC(20:5(5Z,8Z,11Z,14Z,16E)-OH(18)/P-18:0); PC(20:5(5Z,8Z,11Z,14Z,16E)-OH(18)/P-18:1(11Z)); PC(20:5(5Z,8Z,11Z,14Z,16E)-OH(18)/P-18:1(9Z)); PC(20:5(5Z,8Z,11Z,14Z,16E)-OH(18R)/14:0); PC(20:5(5Z,8Z,11Z,14Z,16E)-OH(18R)/14:1(9Z)); PC(20:5(5Z,8Z,11Z,14Z,16E)-OH(18R)/15:0); PC(20:5(5Z,8Z,11Z,14Z,16E)-OH(18R)/16:0); PC(20:5(5Z,8Z,11Z,14Z,16E)-OH(18R)/16:1(9Z)); PC(20:5(5Z,8Z,11Z,14Z,16E)-OH(18R)/17:0); PC(20:5(5Z,8Z,11Z,14Z,16E)-OH(18R)/18:0); PC(20:5(5Z,8Z,11Z,14Z,16E)-OH(18R)/18:1(11Z)); PC(20:5(5Z,8Z,11Z,14Z,16E)-OH(18R)/18:1(9Z)); PC(20:5(5Z,8Z,11Z,14Z,16E)-OH(18R)/18:2(9Z,12Z)); PC(20:5(5Z,8Z,11Z,14Z,16E)-OH(18R)/18:3(6Z,9Z,12Z)); PC(20:5(5Z,8Z,11Z,14Z,16E)-OH(18R)/18:3(9Z,12Z,15Z)); PC(20:5(5Z,8Z,11Z,14Z,16E)-OH(18R)/18:4(6Z,9Z,12Z,15Z)); PC(20:5(5Z,8Z,11Z,14Z,16E)-OH(18R)/20:0); PC(20:5(5Z,8Z,11Z,14Z,16E)-OH(18R)/20:1(11Z)); PC(20:5(5Z,8Z,11Z,14Z,16E)-OH(18R)/20:2(11Z,14Z)); PC(20:5(5Z,8Z,11Z,14Z,16E)-OH(18R)/20:3(5Z,8Z,11Z)); PC(20:5(5Z,8Z,11Z,14Z,16E)-OH(18R)/20:3(8Z,11Z,14Z)); PC(20:5(5Z,8Z,11Z,14Z,16E)-OH(18R)/20:4(5Z,8Z,11Z,14Z)); PC(20:5(5Z,8Z,11Z,14Z,16E)-OH(18R)/20:4(8Z,11Z,14Z,17Z)); PC(20:5(5Z,8Z,11Z,14Z,16E)-OH(18R)/20:5(5Z,8Z,11Z,14Z,17Z)); PC(20:5(5Z,8Z,11Z,14Z,16E)-OH(18R)/22:0); PC(20:5(5Z,8Z,11Z,14Z,16E)-OH(18R)/22:1(13Z)); PC(20:5(5Z,8Z,11Z,14Z,16E)-OH(18R)/22:2(13Z,16Z)); PC(20:5(5Z,8Z,11Z,14Z,16E)-OH(18R)/22:3(10Z,13Z,16Z)); PC(20:5(5Z,8Z,11Z,14Z,16E)-OH(18R)/22:4(7Z,10Z,13Z,16Z)); PC(20:5(5Z,8Z,11Z,14Z,16E)-OH(18R)/22:5(4Z,7Z,10Z,13Z,16Z)); PC(20:5(5Z,8Z,11Z,14Z,16E)-OH(18R)/22:5(7Z,10Z,13Z,16Z,19Z)); PC(20:5(5Z,8Z,11Z,14Z,16E)-OH(18R)/22:6(4Z,7Z,10Z,13Z,16Z,19Z)); PC(20:5(5Z,8Z,11Z,14Z,16E)-OH(18R)/24:0); PC(20:5(5Z,8Z,11Z,14Z,16E)-OH(18R)/24:1(15Z)); PC(20:5(5Z,8Z,11Z,14Z,16E)-OH(18R)/2:0); PC(20:5(5Z,8Z,11Z,14Z,16E)-OH(18R)/DiMe(11,3)); PC(20:5(5Z,8Z,11Z,14Z,16E)-OH(18R)/DiMe(11,5)); PC(20:5(5Z,8Z,11Z,14Z,16E)-OH(18R)/DiMe(13,5)); PC(20:5(5Z,8Z,11Z,14Z,16E)-OH(18R)/DiMe(9,3)); PC(20:5(5Z,8Z,11Z,14Z,16E)-OH(18R)/DiMe(9,5)); PC(20:5(5Z,8Z,11Z,14Z,16E)-OH(18R)/P-16:0); PC(20:5(5Z,8Z,11Z,14Z,16E)-OH(18R)/P-18:0); PC(20:5(5Z,8Z,11Z,14Z,16E)-OH(18R)/P-18:1(11Z)); PC(20:5(5Z,8Z,11Z,14Z,16E)-OH(18R)/P-18:1(9Z)); PC(20:5(5Z,8Z,11Z,14Z,17Z)/18:1(12Z)-2OH(9,10)); PC(20:5(5Z,8Z,11Z,14Z,17Z)/18:1(12Z)-O(9S,10R)); PC(20:5(5Z,8Z,11Z,14Z,17Z)/18:1(9Z)-O(12,13)); PC(20:5(5Z,8Z,11Z,14Z,17Z)/18:2(10E,12Z)+=O(9)); PC(20:5(5Z,8Z,11Z,14Z,17Z)/18:2(9Z,11E)+=O(13)); PC(20:5(5Z,8Z,11Z,14Z,17Z)/18:3(10,12,15)-OH(9)); PC(20:5(5Z,8Z,11Z,14Z,17Z)/18:3(9,11,15)-OH(13)); PC(20:5(5Z,8Z,11Z,14Z,17Z)/20:3(5Z,11Z,14Z)-O(8,9)); PC(20:5(5Z,8Z,11Z,14Z,17Z)/20:3(5Z,8Z,11Z)-O(14R,15S)); PC(20:5(5Z,8Z,11Z,14Z,17Z)/20:3(5Z,8Z,14Z)-O(11S,12R)); PC(20:5(5Z,8Z,11Z,14Z,17Z)/20:3(6,8,11)-OH(5)); PC(20:5(5Z,8Z,11Z,14Z,17Z)/20:3(8Z,11Z,14Z)-2OH(5,6)); PC(20:5(5Z,8Z,11Z,14Z,17Z)/20:3(8Z,11Z,14Z)-O(5,6)); PC(20:5(5Z,8Z,11Z,14Z,17Z)/20:4(5E,8Z,12Z,14Z)-OH(11R)); PC(20:5(5Z,8Z,11Z,14Z,17Z)/20:4(5Z,7E,11Z,14Z)-OH(9)); PC(20:5(5Z,8Z,11Z,14Z,17Z)/20:4(5Z,8Z,10E,14Z)-OH(12S)); PC(20:5(5Z,8Z,11Z,14Z,17Z)/20:4(5Z,8Z,11Z,13E)+=O(15)); PC(20:5(5Z,8Z,11Z,14Z,17Z)/20:4(5Z,8Z,11Z,13E)-OH(15S)); PC(20:5(5Z,8Z,11Z,14Z,17Z)/20:4(5Z,8Z,11Z,14Z)-OH(16R)); PC(20:5(5Z,8Z,11Z,14Z,17Z)/20:4(5Z,8Z,11Z,14Z)-OH(17)); PC(20:5(5Z,8Z,11Z,14Z,17Z)/20:4(5Z,8Z,11Z,14Z)-OH(18R)); PC(20:5(5Z,8Z,11Z,14Z,17Z)/20:4(5Z,8Z,11Z,14Z)-OH(19S)); PC(20:5(5Z,8Z,11Z,14Z,17Z)/20:4(5Z,8Z,11Z,14Z)-OH(20)); PC(20:5(5Z,8Z,11Z,14Z,17Z)/20:4(6E,8Z,11Z,13E)-2OH(5S,15S)); PC(20:5(5Z,8Z,11Z,14Z,17Z)/20:4(6E,8Z,11Z,14Z)+=O(5)); PC(20:5(5Z,8Z,11Z,14Z,17Z)/20:4(6E,8Z,11Z,14Z)-OH(5S)); PC(20:5(5Z,8Z,11Z,14Z,17Z)/20:4(6Z,8E,10E,14Z)-2OH(5S,12R)); PC(20:5(5Z,8Z,11Z,14Z,17Z)/20:4(7E,9E,11Z,13E)-3OH(5S,6R,15S)); PC(20:5(5Z,8Z,11Z,14Z,17Z)/20:4(8Z,11Z,14Z,17Z)-2OH(5S,6R)); PC(20:5(5Z,8Z,11Z,14Z,17Z)/20:5(5Z,8Z,10E,14Z,17Z)-OH(12)); PC(20:5(5Z,8Z,11Z,14Z,17Z)/20:5(5Z,8Z,11Z,14Z,16E)-OH(18)); PC(20:5(5Z,8Z,11Z,14Z,17Z)/20:5(5Z,8Z,11Z,14Z,16E)-OH(18R)); PC(20:5(5Z,8Z,11Z,14Z,17Z)/20:5(6E,8Z,11Z,14Z,17Z)-OH(5)); PC(20:5(5Z,8Z,11Z,14Z,17Z)/20:5(7Z,9Z,11E,13E,17Z)-3OH(5,6,15)); PC(20:5(5Z,8Z,11Z,14Z,17Z)/22:5(4Z,7Z,10Z,13Z,19Z)-O(16,17)); PC(20:5(5Z,8Z,11Z,14Z,17Z)/22:6(4Z,7Z,10Z,12E,16Z,19Z)-OH(14)); PC(20:5(5Z,8Z,11Z,14Z,17Z)/22:6(4Z,7Z,10Z,13E,15E,19Z)-OH(17)); PC(20:5(5Z,8Z,11Z,14Z,17Z)/22:6(4Z,7Z,11E,13Z,15E,19Z)-2OH(10S,17)); PC(20:5(5Z,8Z,11Z,14Z,17Z)/22:6(4Z,8Z,10Z,13Z,16Z,19Z)-OH(7)); PC(20:5(5Z,8Z,11Z,14Z,17Z)/22:6(5Z,7Z,10Z,13Z,16Z,19Z)-OH(4)); PC(20:5(5Z,8Z,11Z,14Z,17Z)/22:6(5Z,8E,10Z,13Z,15E,19Z)-2OH(7S, 17S)); PC(20:5(5Z,8Z,11Z,14Z,17Z)/5-iso PGF2VI); PC(20:5(5Z,8Z,11Z,14Z,17Z)/6 keto-PGF1alpha); PC(20:5(5Z,8Z,11Z,14Z,17Z)/LTE4); PC(20:5(5Z,8Z,11Z,14Z,17Z)/PGD1); PC(20:5(5Z,8Z,11Z,14Z,17Z)/PGD2); PC(20:5(5Z,8Z,11Z,14Z,17Z)/PGE1); PC(20:5(5Z,8Z,11Z,14Z,17Z)/PGE2); PC(20:5(5Z,8Z,11Z,14Z,17Z)/PGF1alpha); PC(20:5(5Z,8Z,11Z,14Z,17Z)/PGF2alpha); PC(20:5(5Z,8Z,11Z,14Z,17Z)/PGJ2); PC(20:5(5Z,8Z,11Z,14Z,17Z)/TXB2); PC(20:5(6E,8Z,11Z,14Z,17Z)-OH(5)/14:0); PC(20:5(6E,8Z,11Z,14Z,17Z)-OH(5)/14:1(9Z)); PC(20:5(6E,8Z,11Z,14Z,17Z)-OH(5)/15:0); PC(20:5(6E,8Z,11Z,14Z,17Z)-OH(5)/16:0); PC(20:5(6E,8Z,11Z,14Z,17Z)-OH(5)/16:1(9Z)); PC(20:5(6E,8Z,11Z,14Z,17Z)-OH(5)/17:0); PC(20:5(6E,8Z,11Z,14Z,17Z)-OH(5)/18:0); PC(20:5(6E,8Z,11Z,14Z,17Z)-OH(5)/18:1(11Z)); PC(20:5(6E,8Z,11Z,14Z,17Z)-OH(5)/18:1(9Z)); PC(20:5(6E,8Z,11Z,14Z,17Z)-OH(5)/18:2(9Z,12Z)); PC(20:5(6E,8Z,11Z,14Z,17Z)-OH(5)/18:3(6Z,9Z,12Z)); PC(20:5(6E,8Z,11Z,14Z,17Z)-OH(5)/18:3(9Z,12Z,15Z)); PC(20:5(6E,8Z,11Z,14Z,17Z)-OH(5)/18:4(6Z,9Z,12Z,15Z)); PC(20:5(6E,8Z,11Z,14Z,17Z)-OH(5)/20:0); PC(20:5(6E,8Z,11Z,14Z,17Z)-OH(5)/20:1(11Z)); PC(20:5(6E,8Z,11Z,14Z,17Z)-OH(5)/20:2(11Z,14Z)); PC(20:5(6E,8Z,11Z,14Z,17Z)-OH(5)/20:3(5Z,8Z,11Z))